# Metabolic pathways - Lysobacter helvus (part 5 of 6)
KEGG pathway lhx01100
Organism: Lysobacter helvus (Prokaryotes > Bacteria > other Gammaproteobacteria > Lysobacter)
Projected from a reference pathway through KEGG orthologs, so not all of it need apply to this organism.

## Further reactions
* CoA <=> Acyl-carrier protein. CoA + Apo-[acyl-carrier protein] <=> Adenosine 3',5'-bisphosphate + Acyl-carrier protein (R01625, EC 2.7.8.-). Catalysed by 4'-phosphopantetheinyl transferase: hetI (LYSHEL_11790).
* Pantetheine 4'-phosphate <=> Dephospho-CoA. Dephospho-CoA + H2O <=> Pantetheine 4'-phosphate + AMP (R03036, EC 3.6.1.9). Catalysed by nucleoside triphosphate diphosphatase: mazG (LYSHEL_17580).
* Acetoacetyl-CoA <=> Acetoacetate. Succinyl-CoA + Acetoacetate <=> Succinate + Acetoacetyl-CoA (R00410, EC 2.8.3.5). Catalysed by 3-oxoacid CoA-transferase subunit A: lpsI (LYSHEL_08660); 3-oxoacid CoA-transferase subunit B: lpsJ (LYSHEL_08650).
* (S)-3-Hydroxybutanoyl-CoA <=> (R)-3-Hydroxybutanoyl-CoA (R03276, EC 5.1.2.3). Catalysed by 3-hydroxyacyl-CoA dehydrogenase / enoyl-CoA hydratase / 3-hydroxybutyryl-CoA epimerase: fadB_1.
* (R)-3-Hydroxybutanoyl-CoA <=> Poly-beta-hydroxybutyrate. n (R)-3-Hydroxybutanoyl-CoA <=> Poly-beta-hydroxybutyrate + n CoA (R04254, EC 2.3.1.304). Catalysed by poly[(R)-3-hydroxyalkanoate] polymerase subunit PhaC: phbC (LYSHEL_24990); poly[(R)-3-hydroxyalkanoate] polymerase subunit PhaE: phaE (LYSHEL_24980).
* (R)-3-((R)-3-Hydroxybutanoyloxy)butanoate <=> (R)-3-Hydroxybutanoate. (R)-3-((R)-3-Hydroxybutanoyloxy)butanoate + H2O <=> 2 (R)-3-Hydroxybutanoate (R00048, EC 3.1.1.22). Catalysed by hydroxybutyrate-dimer hydrolase: LYSHEL_24960.
* Propanoyl-CoA <=> 2-Methylacetoacetyl-CoA. Propanoyl-CoA + Acetyl-CoA <=> CoA + 2-Methylacetoacetyl-CoA (R00927, EC 2.3.1.16). Catalysed by acetyl-CoA acyltransferase: fadA.
* Propanoyl-CoA <=> Enzyme N6-(S-propyldihydrolipoyl)lysine. Propanoyl-CoA + Enzyme N6-(dihydrolipoyl)lysine <=> CoA + Enzyme N6-(S-propyldihydrolipoyl)lysine (R10998, EC 2.3.1.168). Catalysed by 2-oxoisovalerate dehydrogenase E2 component (dihydrolipoyl transacylase): pdhB_2.
* 2,5-Dichloro-4-oxohex-2-enedioate <=> 2,5-Dichloro-carboxymethylenebut-2-en-4-olide. 2,5-Dichloro-carboxymethylenebut-2-en-4-olide + H2O <=> 2,5-Dichloro-4-oxohex-2-enedioate (R06835, EC 3.1.1.45). Catalysed by carboxymethylenebutenolidase: LYSHEL_24060.
* L-Glutamate <=> L-Glutamine. L-Glutamine + H2O <=> L-Glutamate + Ammonia (R00256, EC 6.3.5.5). Catalysed by carbamoyl-phosphate synthase large subunit: carB; carbamoyl-phosphate synthase small subunit: carA.
* 2-Oxoglutaramate <=> 2-Oxoglutarate. 2-Oxoglutaramate + H2O <=> 2-Oxoglutarate + Ammonia (R00269, EC 3.5.1.3). Catalysed by omega-amidase: LYSHEL_30740.
* L-Glutamate <=> (S)-1-Pyrroline-5-carboxylate. (S)-1-Pyrroline-5-carboxylate + NAD+ + 2 H2O <=> L-Glutamate + NADH + H+ (R00707, EC 1.2.1.88). Catalysed by RHH-type transcriptional regulator, proline utilization regulon repressor / proline dehydrogenase / delta 1-pyrroline-5-carboxylate dehydrogenase: putA.
* 2-Oxoglutarate <=> L-Glutamate. L-Glutamate + NAD+ + H2O <=> 2-Oxoglutarate + Ammonia + NADH + H+ (R00243, EC 1.4.1.2). Catalysed by glutamate dehydrogenase: LYSHEL_30200.
* (4R)-4-Hydroxy-2-oxoglutarate <=> L-erythro-4-Hydroxyglutamate. L-erythro-4-Hydroxyglutamate + 2-Oxoglutarate <=> (4R)-4-Hydroxy-2-oxoglutarate + L-Glutamate (R05052, EC 2.6.1.1). Catalysed by aspartate aminotransferase: LYSHEL_04670.
* L-erythro-4-Hydroxyglutamate <=> L-1-Pyrroline-3-hydroxy-5-carboxylate. L-1-Pyrroline-3-hydroxy-5-carboxylate + NAD+ + 2 H2O <=> L-erythro-4-Hydroxyglutamate + NADH + H+ (R04444, EC 1.2.1.88). Catalysed by RHH-type transcriptional regulator, proline utilization regulon repressor / proline dehydrogenase / delta 1-pyrroline-5-carboxylate dehydrogenase: putA.
* L-erythro-4-Hydroxyglutamate <=> L-1-Pyrroline-3-hydroxy-5-carboxylate. L-1-Pyrroline-3-hydroxy-5-carboxylate + NADP+ + 2 H2O <=> L-erythro-4-Hydroxyglutamate + NADPH + H+ (R04445, EC 1.2.1.88). Catalysed by RHH-type transcriptional regulator, proline utilization regulon repressor / proline dehydrogenase / delta 1-pyrroline-5-carboxylate dehydrogenase: putA.
* L-erythro-4-Hydroxyglutamate <=> L-4-Hydroxyglutamate semialdehyde. L-erythro-4-Hydroxyglutamate + NADH + H+ <=> L-4-Hydroxyglutamate semialdehyde + NAD+ + H2O (R05051, EC 1.2.1.88). Catalysed by RHH-type transcriptional regulator, proline utilization regulon repressor / proline dehydrogenase / delta 1-pyrroline-5-carboxylate dehydrogenase: putA.
* Glycine <=> L-2-Amino-3-oxobutanoic acid. Acetyl-CoA + Glycine <=> CoA + L-2-Amino-3-oxobutanoic acid (R00371, EC 2.3.1.29). Catalysed by glycine C-acetyltransferase: kbl (LYSHEL_04530).
* Glycine <=> L-Threonine. L-Threonine <=> Glycine + Acetaldehyde (R00751, EC 4.1.2.48). Catalysed by threonine aldolase: LYSHEL_15310.
* L-Threonine <=> L-2-Amino-3-oxobutanoic acid. L-Threonine + NAD+ <=> L-2-Amino-3-oxobutanoic acid + NADH + H+ (R01465, EC 1.1.1.103). Catalysed by threonine 3-dehydrogenase: tdh (LYSHEL_04520).
* Acetate <=> Acetyl adenylate. ATP + Acetate <=> Diphosphate + Acetyl adenylate (R00316, EC 6.2.1.1). Catalysed by acetyl-CoA synthetase: acsA.
* Acetyl adenylate <=> Acetyl-CoA. Acetyl adenylate + CoA <=> AMP + Acetyl-CoA (R00236, EC 6.2.1.1). Catalysed by acetyl-CoA synthetase: acsA.
* Acetyl phosphate <=> Acetate. Acetyl phosphate + H2O <=> Acetate + Orthophosphate (R00317, EC 3.6.1.7). Catalysed by acylphosphatase: LYSHEL_05310.
* Pyruvate <=> Acetyl-CoA. Pyruvate + CoA + NAD+ <=> Acetyl-CoA + CO2 + NADH + H+ (R00209, EC 1.2.1.104). Catalysed by pyruvate dehydrogenase E1 component: aceE (LYSHEL_14830); dihydrolipoyl dehydrogenase: lpdA, ldp; pyruvate dehydrogenase E2 component (dihydrolipoyllysine-residue acetyltransferase): phdB (LYSHEL_15790).
* Pyruvate <=> L-Cysteine. L-Cysteine + H2O <=> Hydrogen sulfide + Pyruvate + Ammonia (R00782, EC 4.4.1.1). Catalysed by cystathionine gamma-lyase: metB_1.
* L-Cystine <=> Thiocysteine. L-Cystine + H2O <=> Pyruvate + Ammonia + Thiocysteine (R02408, EC 4.4.1.1). Catalysed by cystathionine gamma-lyase: metB_1.
* L-Cysteate <=> 3-Sulfopyruvate. L-Cysteate + 2-Oxoglutarate <=> 3-Sulfopyruvate + L-Glutamate (R02433, EC 2.6.1.1). Catalysed by aspartate aminotransferase: LYSHEL_04670.
* D-Alanine <=> D-Alanyl-D-alanine. ATP + 2 D-Alanine <=> ADP + Orthophosphate + D-Alanyl-D-alanine (R01150, EC 6.3.2.4). Catalysed by D-alanine-D-alanine ligase: ddlB (LYSHEL_07940).
* Pyruvate <=> Mercaptopyruvate. Mercaptopyruvate + Thioredoxin <=> Hydrogen sulfide + Pyruvate + Thioredoxin disulfide (R03105, EC 2.8.1.2). Catalysed by thiosulfate/3-mercaptopyruvate sulfurtransferase: sseA (LYSHEL_23190).
* 3-Sulfinylpyruvate <=> 3-Sulfino-L-alanine. 3-Sulfino-L-alanine + 2-Oxoglutarate <=> 3-Sulfinylpyruvate + L-Glutamate (R02619, EC 2.6.1.1). Catalysed by aspartate aminotransferase: LYSHEL_04670.
* Mercaptopyruvate <=> L-Cysteine. L-Cysteine + 2-Oxoglutarate <=> Mercaptopyruvate + Glutamate (R00896, EC 2.6.1.1). Catalysed by aspartate aminotransferase: LYSHEL_04670.
* Phosphoenolpyruvate <=> Pyruvate. Nucleoside triphosphate + Pyruvate <=> NDP + Phosphoenolpyruvate (R02320, EC 2.7.1.40). Catalysed by pyruvate kinase: pykA.
* 2-Oxoglutarate <=> Succinyl-CoA. 2-Oxoglutarate + CoA + NAD+ <=> Succinyl-CoA + CO2 + NADH + H+ (R08549, EC 1.2.1.105). Catalysed by 2-oxoglutarate dehydrogenase E1 component: sucA; dihydrolipoyl dehydrogenase: lpdA, ldp; 2-oxoglutarate dehydrogenase E2 component (dihydrolipoamide succinyltransferase): sucB.
* 5'-Methylthioadenosine <=> 5'-S-Methyl-5'-thioinosine. 5'-Methylthioadenosine + H2O <=> 5'-S-Methyl-5'-thioinosine + Ammonia (R09660, EC 3.5.4.31). Catalysed by 5-methylthioadenosine/S-adenosylhomocysteine deaminase: LYSHEL_01390.
* 5'-S-Methyl-5'-thioinosine <=> S-Methyl-5-thio-D-ribose 1-phosphate. 5'-S-Methyl-5'-thioinosine + Orthophosphate <=> Hypoxanthine + S-Methyl-5-thio-D-ribose 1-phosphate (R09668, EC 2.4.2.44). Catalysed by 5'-methylthioinosine phosphorylase: LYSHEL_02090.
* 2-Methylprop-2-enoyl-CoA <=> (S)-3-Hydroxyisobutyryl-CoA. 2-Methylprop-2-enoyl-CoA + H2O <=> (S)-3-Hydroxyisobutyryl-CoA (R04224, EC 4.2.1.17). Catalysed by 3-hydroxyacyl-CoA dehydrogenase / enoyl-CoA hydratase / 3-hydroxybutyryl-CoA epimerase: fadB_1.
* 2-Methylpropanoyl-CoA <=> [Dihydrolipoyllysine-residue (2-methylpropanoyl)transferase] S-(2-methylpropanoyl)dihydrolipoyllysine. 2-Methylpropanoyl-CoA + Enzyme N6-(dihydrolipoyl)lysine <=> CoA + [Dihydrolipoyllysine-residue (2-methylpropanoyl)transferase] S-(2-methylpropanoyl)dihydrolipoyllysine (R02662, EC 2.3.1.168). Catalysed by 2-oxoisovalerate dehydrogenase E2 component (dihydrolipoyl transacylase): pdhB_2.
* D-Phenylalanine <=> Phenylpyruvate. D-Phenylalanine + H2O + Quinone <=> Phenylpyruvate + Ammonia + Hydroquinone (R01374, EC 1.4.5.1). Catalysed by D-amino-acid dehydrogenase: dadA (LYSHEL_03820).
* Phenylpyruvate <=> 2-Hydroxyphenylacetate. Phenylpyruvate + Oxygen <=> 2-Hydroxyphenylacetate + CO2 (R01372, EC 1.13.11.27). Catalysed by 4-hydroxyphenylpyruvate dioxygenase: LYSHEL_09260.
* 2-Phenylacetamide <=> Phenylacetic acid. 2-Phenylacetamide + H2O <=> Phenylacetic acid + Ammonia (R02540, EC 3.5.1.4). Catalysed by amidase: gatAX (LYSHEL_04740).
* 3-Fumarylpyruvate <=> Fumarate + Pyruvate. 3-Fumarylpyruvate + H2O <=> Fumarate + Pyruvate (R01085, EC 3.7.1.20). Catalysed by fumarylpyruvate hydrolase: LYSHEL_17630.
* L-Phenylalanine <=> L-Tyrosine. Tetrahydrobiopterin + L-Phenylalanine + Oxygen <=> Dihydrobiopterin + L-Tyrosine + H2O (R01795, EC 1.14.16.1). Catalysed by phenylalanine-4-hydroxylase: phhA (LYSHEL_12800).
* Mandelonitrile <=> Prunasin. Prunasin + H2O <=> Mandelonitrile + D-Glucose (R02558, EC 3.2.1.21). Catalysed by beta-glucosidase: LYSHEL_30590.
* Prunasin <=> Amygdalin. Prunasin + D-Glucose <=> Amygdalin + H2O (R02985, EC 3.2.1.21). Catalysed by beta-glucosidase: LYSHEL_30590.
* Quercetin <=> Isoquercitrin. Isoquercitrin + H2O <=> Quercetin + beta-D-Glucose (R13065, EC 3.2.1.21). Catalysed by beta-glucosidase: LYSHEL_30590.
* Itaconate <=> Itaconyl-CoA. ATP + Itaconate + CoA <=> ADP + Orthophosphate + Itaconyl-CoA (R02404, EC 6.2.1.5). Catalysed by succinyl-CoA synthetase alpha subunit: sucD; succinyl-CoA synthetase beta subunit: sucC.
* 2-Aminomuconate <=> gamma-Oxalocrotonate. 2-Aminomuconate + H2O <=> gamma-Oxalocrotonate + Ammonia (R03887, EC 3.5.99.5). Catalysed by 2-aminomuconate deaminase: LYSHEL_30000.
* D-Fructose 6-phosphate <=> D-Fructose 1,6-bisphosphate. Diphosphate + D-Fructose 6-phosphate <=> Orthophosphate + D-Fructose 1,6-bisphosphate (R00764, EC 2.7.1.90). Catalysed by ATP-dependent phosphofructokinase / diphosphate-dependent phosphofructokinase: pfkA.
* GTP <=> GMP. GTP + H2O <=> GMP + Diphosphate (R00426, EC 3.6.1.9). Catalysed by nucleoside triphosphate diphosphatase: mazG.
* GTP <=> Guanosine 3'-diphosphate 5'-triphosphate. ATP + GTP <=> AMP + Guanosine 3'-diphosphate 5'-triphosphate (R00429, EC 2.7.6.5). Catalysed by GTP pyrophosphokinase: relA (LYSHEL_06340); GTP diphosphokinase / guanosine-3',5'-bis(diphosphate) 3'-diphosphatase: spoT (LYSHEL_17240).
* Guanosine 3'-diphosphate 5'-triphosphate <=> Guanosine 3',5'-bis(diphosphate). Guanosine 3'-diphosphate 5'-triphosphate + H2O <=> Guanosine 3',5'-bis(diphosphate) + Orthophosphate (R03409, EC 3.6.1.11, 3.6.1.40). Catalysed by exopolyphosphatase / guanosine-5'-triphosphate,3'-diphosphate pyrophosphatase: ppx (LYSHEL_02850).
* Guanosine 3',5'-bis(diphosphate) <=> GDP. Guanosine 3',5'-bis(diphosphate) + H2O <=> GDP + Diphosphate (R00336, EC 3.1.7.2). Catalysed by GTP diphosphokinase / guanosine-3',5'-bis(diphosphate) 3'-diphosphatase: spoT.
* GDP <=> GTP. GTP + Pyruvate <=> GDP + Phosphoenolpyruvate (R00430, EC 2.7.1.40). Catalysed by pyruvate kinase: pykA.
* GTP <=> 3',5'-Cyclic GMP. GTP <=> 3',5'-Cyclic GMP + Diphosphate (R00434, EC 4.6.1.1). Catalysed by adenylate cyclase: LYSHEL_03610, LYSHEL_10950, LYSHEL_21110, LYSHEL_26060, LYSHEL_26510.
* Guanine <=> GMP. GMP + Diphosphate <=> Guanine + 5-Phospho-alpha-D-ribose 1-diphosphate (R01229, EC 2.4.2.8). Catalysed by hypoxanthine phosphoribosyltransferase: hpt (LYSHEL_02100).
* Xanthine <=> Xanthosine 5'-phosphate. Xanthosine 5'-phosphate + Diphosphate <=> Xanthine + 5-Phospho-alpha-D-ribose 1-diphosphate (R02142, EC 2.4.2.8). Catalysed by hypoxanthine phosphoribosyltransferase: hpt.
* Xanthosine 5'-phosphate <=> Xanthosine. Xanthosine 5'-phosphate + H2O <=> Xanthosine + Orthophosphate (R02719, EC 3.1.3.5). Catalysed by 5'-nucleotidase: LYSHEL_30170; 5'/3'-nucleotidase: surE.
* dGTP <=> dGMP. dGTP + H2O <=> dGMP + Diphosphate (R01855, EC 3.6.1.-). Catalysed by XTP/dITP diphosphohydrolase: LYSHEL_17190.
* Deoxyguanosine <=> dGMP. dGMP + H2O <=> Deoxyguanosine + Orthophosphate (R01968, EC 3.1.3.5). Catalysed by 5'-nucleotidase: LYSHEL_30170; 5'/3'-nucleotidase: surE.
* Dihydrofolate <=> Folate. Dihydrofolate + NAD+ <=> Folate + NADH + H+ (R02235, EC 1.5.1.3). Catalysed by dihydrofolate reductase: folA.
* Folate <=> Tetrahydrofolate. Tetrahydrofolate + 2 NAD+ <=> Folate + 2 NADH + 2 H+ (R00937, EC 1.5.1.3). Catalysed by dihydrofolate reductase: folA.
* Folinic acid <=> 5,10-Methenyltetrahydrofolate. ATP + Folinic acid + H+ <=> ADP + Orthophosphate + 5,10-Methenyltetrahydrofolate (R02301, EC 6.3.3.2). Catalysed by 5-formyltetrahydrofolate cyclo-ligase: LYSHEL_17090.
* Tetrahydrofolate <=> 10-Formyltetrahydrofolate. L-Methionyl-tRNA + 10-Formyltetrahydrofolate <=> Tetrahydrofolate + N-Formylmethionyl-tRNA (R03940, EC 2.1.2.9). Catalysed by methionyl-tRNA formyltransferase: fmt (LYSHEL_10580).
* Tetrahydrofolate <=> 5,10-Methenyltetrahydrofolate. 5'-Phosphoribosylglycinamide + 5,10-Methenyltetrahydrofolate + H2O <=> 5'-Phosphoribosyl-N-formylglycinamide + Tetrahydrofolate (R04326, EC 2.1.2.2). Catalysed by phosphoribosylglycinamide formyltransferase 1: purN.
* Folate <=> Tetrahydrofolate. Tetrahydrofolate + 2 NADP+ <=> Folate + 2 NADPH + 2 H+ (R00940, EC 1.5.1.3). Catalysed by dihydrofolate reductase: folA.
* Dihydrofolate <=> Folate. Dihydrofolate + NADP+ <=> Folate + NADPH + H+ (R02236, EC 1.5.1.3). Catalysed by dihydrofolate reductase: folA.
* Thiosulfate <=> Sulfite. Thiosulfate + Cyanide ion <=> Sulfite + Thiocyanate (R01931, EC 2.8.1.1). Catalysed by thiosulfate/3-mercaptopyruvate sulfurtransferase: sseA.
* P1,P4-Bis(5'-adenosyl)tetraphosphate <=> ADP. P1,P4-Bis(5'-adenosyl)tetraphosphate + H2O <=> 2 ADP (R00125, EC 3.6.1.41). Catalysed by bis(5'-nucleosyl)-tetraphosphatase (symmetrical): apaH (LYSHEL_05830).
* AMP <=> Adenine. AMP + H2O <=> Adenine + D-Ribose 5-phosphate (R00182, EC 3.2.2.4). Catalysed by AMP nucleosidase: LYSHEL_14630; pyrimidine/purine-5'-nucleotide nucleosidase: LYSHEL_20030.
* AMP <=> Adenosine. ATP + Adenosine <=> ADP + AMP (R00185, EC 2.7.1.20). Catalysed by adenosine kinase: LYSHEL_10320.
* Adenosine <=> Adenine. Adenosine + Orthophosphate <=> Adenine + alpha-D-Ribose 1-phosphate (R01561, EC 2.4.2.1). Catalysed by purine-nucleoside/S-methyl-5'-thioadenosine phosphorylase / adenosine deaminase: LYSHEL_07550.
* ATP <=> AMP. ATP + H2O <=> AMP + Diphosphate (R00087, EC 3.6.1.9). Catalysed by nucleoside triphosphate diphosphatase: mazG.
* ATP <=> 3',5'-Cyclic AMP. ATP <=> 3',5'-Cyclic AMP + Diphosphate (R00089, EC 4.6.1.1). Catalysed by adenylate cyclase: LYSHEL_03610, LYSHEL_10950, LYSHEL_21110, LYSHEL_26060, LYSHEL_26510.
* dATP <=> dADP. dATP + Pyruvate <=> dADP + Phosphoenolpyruvate (R01138, EC 2.7.1.40). Catalysed by pyruvate kinase: pykA.
* dADP <=> dAMP. ATP + dAMP <=> ADP + dADP (R01547, EC 2.7.4.3). Catalysed by adenylate kinase: adk.
* dAMP <=> Deoxyadenosine. dAMP + H2O <=> Deoxyadenosine + Orthophosphate (R02088, EC 3.1.3.5). Catalysed by 5'-nucleotidase: LYSHEL_30170; 5'/3'-nucleotidase: surE.
* Sulfite <=> Sulfate. Sulfite + Quinone + H2O <=> Sulfate + Hydroquinone (R11487, EC 1.8.5.6). Catalysed by sulfite dehydrogenase (quinone) subunit SoeA: LYSHEL_11020; sulfite dehydrogenase (quinone) subunit SoeB: LYSHEL_11010; sulfite dehydrogenase (quinone) subunit SoeC: LYSHEL_10990.
* L-Methionine <=> L-Methionine S-oxide. L-Methionine + Thioredoxin disulfide + H2O <=> L-Methionine S-oxide + Thioredoxin (R02025, EC 1.8.4.14). Catalysed by L-methionine (R)-S-oxide reductase: LYSHEL_16040.
* Cob(I)yrinate a,c diamide <=> Adenosyl cobyrinate a,c diamide. Cob(I)yrinate a,c diamide + ATP <=> Adenosyl cobyrinate a,c diamide + Triphosphate (R05220, EC 2.5.1.17). Catalysed by cob(I)alamin adenosyltransferase: LYSHEL_05750.
* IMP <=> Hypoxanthine. IMP + Diphosphate <=> Hypoxanthine + 5-Phospho-alpha-D-ribose 1-diphosphate (R01132, EC 2.4.2.8). Catalysed by hypoxanthine phosphoribosyltransferase: hpt.
* Dimethylallyl diphosphate <=> tRNA containing 6-isopentenyladenosine. Dimethylallyl diphosphate + tRNA adenine <=> Diphosphate + tRNA containing 6-isopentenyladenosine (R01122, EC 2.5.1.75). Catalysed by tRNA dimethylallyltransferase: miaA (LYSHEL_03550).
* 3-Methyl-2-oxobutanoic acid <=> L-Valine. L-Valine + Pyruvate <=> 3-Methyl-2-oxobutanoic acid + L-Alanine (R01215, EC 2.6.1.66). Catalysed by alanine-synthesizing transaminase: aspC.
* 3-Methyl-2-oxobutanoic acid <=> L-Valine. L-Valine + H2O + NAD+ <=> 3-Methyl-2-oxobutanoic acid + Ammonia + NADH + H+ (R01434, EC 1.4.1.9). Catalysed by leucine dehydrogenase: leu (LYSHEL_00770).
* 3-Methyl-2-oxobutanoic acid <=> [Dihydrolipoyllysine-residue (2-methylpropanoyl)transferase] S-(2-methylpropanoyl)dihydrolipoyllysine. 3-Methyl-2-oxobutanoic acid + Enzyme N6-(lipoyl)lysine <=> [Dihydrolipoyllysine-residue (2-methylpropanoyl)transferase] S-(2-methylpropanoyl)dihydrolipoyllysine + CO2 (R01701, EC 1.2.4.4). Catalysed by 2-oxoisovalerate dehydrogenase E1 component subunit alpha: pdhA; 2-oxoisovalerate dehydrogenase E1 component subunit beta: pdhB_1; 2-oxoisovalerate dehydrogenase E1 component: LYSHEL_24720.
* 2-Oxobutanoate <=> 2-(alpha-Hydroxypropyl)thiamine diphosphate. 2-Oxobutanoate + Thiamin diphosphate <=> 2-(alpha-Hydroxypropyl)thiamine diphosphate + CO2 (R10996, EC 1.2.4.4). Catalysed by 2-oxoisovalerate dehydrogenase E1 component subunit alpha: pdhA; 2-oxoisovalerate dehydrogenase E1 component subunit beta: pdhB_1; 2-oxoisovalerate dehydrogenase E1 component: LYSHEL_24720.
* 2-(alpha-Hydroxypropyl)thiamine diphosphate <=> Enzyme N6-(S-propyldihydrolipoyl)lysine. 2-(alpha-Hydroxypropyl)thiamine diphosphate + Enzyme N6-(lipoyl)lysine <=> Enzyme N6-(S-propyldihydrolipoyl)lysine + Thiamin diphosphate (R10997, EC 1.2.4.4). Catalysed by 2-oxoisovalerate dehydrogenase E1 component subunit alpha: pdhA; 2-oxoisovalerate dehydrogenase E1 component subunit beta: pdhB_1; 2-oxoisovalerate dehydrogenase E1 component: LYSHEL_24720.
* (S)-3-Methyl-2-oxopentanoic acid <=> L-Isoleucine. L-Isoleucine + NAD+ + H2O <=> (S)-3-Methyl-2-oxopentanoic acid + Ammonia + NADH + H+ (R02196, EC 1.4.1.9). Catalysed by leucine dehydrogenase: leu.
* (S)-3-Methyl-2-oxopentanoic acid <=> [Dihydrolipoyllysine-residue (2-methylpropanoyl)transferase] S-(2-methylbutanoyl)dihydrolipoyllysine. (S)-3-Methyl-2-oxopentanoic acid + Enzyme N6-(lipoyl)lysine <=> [Dihydrolipoyllysine-residue (2-methylpropanoyl)transferase] S-(2-methylbutanoyl)dihydrolipoyllysine + CO2 (R04225, EC 1.2.4.4). Catalysed by 2-oxoisovalerate dehydrogenase E1 component subunit alpha: pdhA; 2-oxoisovalerate dehydrogenase E1 component subunit beta: pdhB_1; 2-oxoisovalerate dehydrogenase E1 component: LYSHEL_24720.
* (S)-2-Methylbutanoyl-CoA <=> [Dihydrolipoyllysine-residue (2-methylpropanoyl)transferase] S-(2-methylbutanoyl)dihydrolipoyllysine. (S)-2-Methylbutanoyl-CoA + Enzyme N6-(dihydrolipoyl)lysine <=> CoA + [Dihydrolipoyllysine-residue (2-methylpropanoyl)transferase] S-(2-methylbutanoyl)dihydrolipoyllysine (R03174, EC 2.3.1.168). Catalysed by 2-oxoisovalerate dehydrogenase E2 component (dihydrolipoyl transacylase): pdhB_2.
* D-Fructose 1-phosphate <=> Glycerone phosphate. D-Fructose 1-phosphate <=> Glycerone phosphate + D-Glyceraldehyde (R02568, EC 4.1.2.13). Catalysed by fructose-bisphosphate aldolase, class I: LYSHEL_06120.
* D-Mannose <=> D-Mannose 6-phosphate. Protein N(pi)-phospho-L-histidine + D-Mannose <=> Protein histidine + D-Mannose 6-phosphate (R02630, EC 2.7.1.191). Catalysed by mannose PTS system EIIA component: LYSHEL_18520.
* beta-D-Glucose <=> beta-D-Glucose 6-phosphate. ATP + beta-D-Glucose <=> ADP + beta-D-Glucose 6-phosphate (R01600, EC 2.7.1.2). Catalysed by glucokinase: glk.
* CTP <=> CMP. CTP + H2O <=> CMP + Diphosphate (R00515, EC 3.6.1.9, 3.6.1.-). Catalysed by nucleoside triphosphate diphosphatase: mazG; nucleoside triphosphate pyrophosphatase: LYSHEL_21020.
* CMP <=> Cytosine. CMP + H2O <=> Cytosine + D-Ribose 5-phosphate (R00510, EC 3.2.2.10). Catalysed by pyrimidine/purine-5'-nucleotide nucleosidase: LYSHEL_20030.
* CMP <=> Cytidine. CMP + H2O <=> Cytidine + Orthophosphate (R00511, EC 3.1.3.5). Catalysed by 5'-nucleotidase: LYSHEL_30170; 5'/3'-nucleotidase: surE.
* CDP <=> CMP. ATP + CMP <=> ADP + CDP (R00512, EC 2.7.4.25). Catalysed by CMP/dCMP kinase: cmk (LYSHEL_27980).
* dCTP <=> dUTP. dCTP + H2O <=> dUTP + Ammonia (R02325, EC 3.5.4.13). Catalysed by dCTP deaminase: dcd (LYSHEL_24030).
* dUDP <=> dUMP. ATP + dUMP <=> ADP + dUDP (R02098, EC 2.7.4.9). Catalysed by dTMP kinase: tmk.
* L-Serine <=> Dehydroalanine. L-Serine <=> Dehydroalanine + H2O (R00590, EC 4.3.1.17). Catalysed by L-serine dehydratase: sdaA.
* L-Serine <=> L-Cysteine. L-Serine + Hydrogen sulfide <=> L-Cysteine + H2O (R00891, EC 4.2.1.22). Catalysed by cystathionine beta-synthase: cysB.
* L-Serine <=> 5,10-Methylenetetrahydromethanopterin. L-Serine + 5,6,7,8-Tetrahydromethanopterin <=> 5,10-Methylenetetrahydromethanopterin + Glycine + H2O (R09099, EC 2.1.2.1). Catalysed by glycine hydroxymethyltransferase: glyA.
* N-Acetyl-D-glucosamine <=> N-Acetyl-alpha-D-glucosamine 1-phosphate. N-Acetyl-D-glucosamine + ATP <=> N-Acetyl-alpha-D-glucosamine 1-phosphate + ADP (R08968, EC 2.7.1.162, 2.7.1.-). Catalysed by N-acetylmuramate 1-kinase: LYSHEL_18730.
* Chitobiose <=> N-Acetyl-D-glucosamine. Chitobiose + H2O <=> 2 N-Acetyl-D-glucosamine (R00022, EC 3.2.1.52). Catalysed by beta-N-acetylhexosaminidase: nagZ (LYSHEL_02110).
* Uroporphyrinogen I <=> Coproporphyrinogen I. Uroporphyrinogen I <=> Coproporphyrinogen I + 4 CO2 (R04972, EC 4.1.1.37). Catalysed by uroporphyrinogen decarboxylase: hemE.
* Heme <=> Heme O. Heme + H2O + trans,trans-Farnesyl diphosphate <=> Heme O + Diphosphate (R07411, EC 2.5.1.141). Catalysed by heme o synthase: cyoE (LYSHEL_14320).
* Heme O <=> Heme A. Heme O + H2O + 2 Acceptor <=> Heme A + 2 Reduced acceptor (R07412, EC 1.17.99.9). Catalysed by heme a synthase: LYSHEL_14310.
* Hydroxyproline <=> L-1-Pyrroline-3-hydroxy-5-carboxylate. Hydroxyproline + NAD+ <=> L-1-Pyrroline-3-hydroxy-5-carboxylate + NADH + H+ (R03291, EC 1.5.1.2). Catalysed by pyrroline-5-carboxylate reductase: proC.
* Hydroxyproline <=> L-1-Pyrroline-3-hydroxy-5-carboxylate. Hydroxyproline + NADP+ <=> L-1-Pyrroline-3-hydroxy-5-carboxylate + NADPH + H+ (R03293, EC 1.5.1.2). Catalysed by pyrroline-5-carboxylate reductase: proC.
* alpha-D-Ribose 1-phosphate <=> D-Ribose 5-phosphate (R01057, EC 5.4.2.2). Catalysed by phosphomannomutase / phosphoglucomutase: LYSHEL_14020.
* UMP <=> UTP. UTP + H2O <=> UMP + Diphosphate (R00662, EC 3.6.1.9, 3.6.1.-). Catalysed by nucleoside triphosphate diphosphatase: mazG; nucleoside triphosphate pyrophosphatase: LYSHEL_21020; UTP pyrophosphatase: LYSHEL_26190.
* UMP <=> Uridine. UMP + H2O <=> Uridine + Orthophosphate (R00963, EC 3.1.3.5). Catalysed by 5'-nucleotidase: LYSHEL_30170; 5'/3'-nucleotidase: surE.
* UMP <=> Uracil. UMP + H2O <=> Uracil + D-Ribose 5-phosphate (R12955, EC 3.2.2.10). Catalysed by pyrimidine/purine-5'-nucleotide nucleosidase: LYSHEL_20030.
* Riboflavin <=> FMN. FMN + H2O <=> Riboflavin + Orthophosphate (R00548, EC 3.1.3.102, 3.1.3.2). Catalysed by acid phosphatase (class A): LYSHEL_06990; FMN hydrolase / 5-amino-6-(5-phospho-D-ribitylamino)uracil phosphatase: LYSHEL_10020.
* Thiamin diphosphate <=> Thiamin monophosphate. Thiamin diphosphate + H2O <=> Thiamin monophosphate + Orthophosphate (R00615, EC 3.6.1.-). Catalysed by ribosome biogenesis GTPase / thiamine phosphate phosphatase: rsgA.
* Thiamin diphosphate <=> Thiamin triphosphate. Thiamin diphosphate + ADP <=> Thiamin triphosphate + AMP (R11319, EC 2.7.4.3). Catalysed by adenylate kinase: adk.
* 1-Phosphatidyl-D-myo-inositol <=> Inositol 1-phosphate. 1-Phosphatidyl-D-myo-inositol + H2O <=> Inositol 1-phosphate + 1,2-Diacyl-sn-glycerol (R03332, EC 4.6.1.13). Catalysed by 1-phosphatidylinositol phosphodiesterase: LYSHEL_01190.
* Inositol 1-phosphate <=> myo-Inositol. Inositol 1-phosphate + H2O <=> myo-Inositol + Orthophosphate (R01185, EC 3.1.3.25). Catalysed by myo-inositol-1(or 4)-monophosphatase: suhB.
* Menaquinone <=> Menaquinol. Menaquinone + H+ + NADH <=> Menaquinol + NAD+ (R02964, EC 1.6.5.2). Catalysed by NAD(P)H dehydrogenase (quinone): LYSHEL_05340.
* 2-Polyprenyl-6-methoxyphenol <=> 2-Polyprenyl-6-methoxy-1,4-benzoquinone. 2-Polyprenyl-6-methoxyphenol + Oxygen <=> 2-Polyprenyl-6-methoxy-1,4-benzoquinone + H2O (R08773, EC 1.14.13.-). Catalysed by 2-octaprenyl-6-methoxyphenol hydroxylase: ubiH.
* 2-Polyprenyl-6-methoxy-1,4-benzoquinone <=> 2-Polyprenyl-3-methyl-6-methoxy-1,4-benzoquinone. 2-Polyprenyl-6-methoxy-1,4-benzoquinone + S-Adenosyl-L-methionine <=> 2-Polyprenyl-3-methyl-6-methoxy-1,4-benzoquinone + S-Adenosyl-L-homocysteine (R08774). Catalysed by demethylmenaquinone methyltransferase / 2-methoxy-6-polyprenyl-1,4-benzoquinol methylase: ubiE.
* 2-Polyprenyl-3-methyl-6-methoxy-1,4-benzoquinone <=> 2-Polyprenyl-3-methyl-5-hydroxy-6-methoxy-1,4-benzoquinone. 2-Polyprenyl-3-methyl-6-methoxy-1,4-benzoquinone + Reduced acceptor + Oxygen <=> 2-Polyprenyl-3-methyl-5-hydroxy-6-methoxy-1,4-benzoquinone + Acceptor + H2O (R08775, EC 1.14.13.-). Catalysed by 3-demethoxyubiquinol 3-hydroxylase: visC; 3-demethoxyubiquinol 3-hydroxylase: coq7.
* Links Ubiquinol and Ubiquinone. 2 Ubiquinol + Oxygen + 4 H+ <=> 2 Ubiquinone + 2 H2O + 4 H+ (R11325, EC 7.1.1.7). Catalysed by cytochrome bd ubiquinol oxidase subunit I: cydA-2 (LYSHEL_10690); cytochrome bd ubiquinol oxidase subunit II: cydB (LYSHEL_10700).
* meso-2,6-Diaminoheptanedioate <=> UDP-N-acetylmuramoyl-L-alanyl-gamma-D-glutamyl-meso-2,6-diaminopimelate. ATP + UDP-N-acetylmuramoyl-L-alanyl-D-glutamate + meso-2,6-Diaminoheptanedioate <=> ADP + Orthophosphate + UDP-N-acetylmuramoyl-L-alanyl-gamma-D-glutamyl-meso-2,6-diaminopimelate (R02788, EC 6.3.2.13). Catalysed by UDP-N-acetylmuramoyl-L-alanyl-D-glutamate--2,6-diaminopimelate ligase: murE (LYSHEL_08000).
* UDP-N-acetylmuramoyl-L-alanyl-gamma-D-glutamyl-meso-2,6-diaminopimelate <=> UDP-N-acetylmuramoyl-L-alanyl-D-glutamyl-6-carboxy-L-lysyl-D-alanyl-D-alanine. ATP + UDP-N-acetylmuramoyl-L-alanyl-gamma-D-glutamyl-meso-2,6-diaminopimelate + D-Alanyl-D-alanine <=> ADP + Orthophosphate + UDP-N-acetylmuramoyl-L-alanyl-D-glutamyl-6-carboxy-L-lysyl-D-alanyl-D-alanine (R04617, EC 6.3.2.10). Catalysed by UDP-N-acetylmuramoyl-tripeptide--D-alanyl-D-alanine ligase: murF (LYSHEL_07990).
* UDP-N-acetylmuramoyl-L-alanyl-D-glutamyl-6-carboxy-L-lysyl-D-alanyl-D-alanine <=> Undecaprenyl-diphospho-N-acetylmuramoyl-L-alanyl-D-glutamyl-meso-2,6-diaminopimeloyl-D-alanyl-D-alanine. UDP-N-acetylmuramoyl-L-alanyl-D-glutamyl-6-carboxy-L-lysyl-D-alanyl-D-alanine + di-trans,poly-cis-Undecaprenyl phosphate <=> UMP + Undecaprenyl-diphospho-N-acetylmuramoyl-L-alanyl-D-glutamyl-meso-2,6-diaminopimeloyl-D-alanyl-D-alanine (R05630, EC 2.7.8.13). Catalysed by phospho-N-acetylmuramoyl-pentapeptide-transferase: mraY (LYSHEL_07980).
* Undecaprenyl-diphospho-N-acetylmuramoyl-L-alanyl-D-glutamyl-meso-2,6-diaminopimeloyl-D-alanyl-D-alanine <=> Undecaprenyl-diphospho-N-acetylmuramoyl-(N-acetylglucosamine)-L-alanyl-D-glutamyl-meso-2,6-diaminopimeloyl-D-alanyl-D-alanine. Undecaprenyl-diphospho-N-acetylmuramoyl-L-alanyl-D-glutamyl-meso-2,6-diaminopimeloyl-D-alanyl-D-alanine + UDP-N-acetyl-alpha-D-glucosamine <=> Undecaprenyl-diphospho-N-acetylmuramoyl-(N-acetylglucosamine)-L-alanyl-D-glutamyl-meso-2,6-diaminopimeloyl-D-alanyl-D-alanine + UDP (R05032, EC 2.4.1.227). Catalysed by UDP-N-acetylglucosamine--N-acetylmuramyl-(pentapeptide) pyrophosphoryl-undecaprenol N-acetylglucosamine transferase: murG (LYSHEL_07960).
* UDP-glucose <=> D-Glucose 1-phosphate. UDP-glucose + H2O <=> UMP + D-Glucose 1-phosphate (R00287, EC 3.6.1.9). Catalysed by nucleoside triphosphate diphosphatase: mazG.
* Sucrose <=> D-Glucose + D-Fructose. Sucrose + H2O <=> D-Fructose + D-Glucose (R00801, EC 3.2.1.20). Catalysed by alpha-glucosidase: LYSHEL_21170, aglA (LYSHEL_22900).
* UDP-glucose <=> alpha,alpha'-Trehalose 6-phosphate. UDP-glucose + alpha-D-Glucose 6-phosphate <=> UDP + alpha,alpha'-Trehalose 6-phosphate (R02737, EC 2.4.1.15). Catalysed by trehalose 6-phosphate synthase: ostA (LYSHEL_13580).
* alpha,alpha'-Trehalose 6-phosphate <=> alpha,alpha-Trehalose. alpha,alpha'-Trehalose 6-phosphate + H2O <=> alpha,alpha-Trehalose + Orthophosphate (R02778, EC 3.1.3.12). Catalysed by trehalose 6-phosphate phosphatase: ostB (LYSHEL_13560).
* Cellobiose <=> D-Glucose. Cellobiose + H2O <=> 2 D-Glucose (R00306, EC 3.2.1.21). Catalysed by beta-glucosidase: LYSHEL_30590.
* Cellodextrin <=> Cellobiose. Cellodextrin + (n-2) H2O <=> (n-2) D-Glucose + Cellobiose (R02887, EC 3.2.1.21). Catalysed by beta-glucosidase: LYSHEL_30590.
* beta-D-Glucoside <=> D-Glucose. beta-D-Glucoside + H2O <=> D-Glucose + ROH (R03527, EC 3.2.1.21). Catalysed by beta-glucosidase: LYSHEL_30590.
* O-Succinyl-L-homoserine <=> 2-Oxobutanoate. O-Succinyl-L-homoserine + H2O <=> 2-Oxobutanoate + Succinate + Ammonia (R00999, EC 2.5.1.48). Catalysed by cystathionine gamma-synthase: metB_2.
* O-Succinyl-L-homoserine <=> L-Homocysteine. O-Succinyl-L-homoserine + Hydrogen sulfide <=> L-Homocysteine + Succinate (R01288, EC 2.5.1.48). Catalysed by cystathionine gamma-synthase: metB_2.
* (Indol-3-yl)acetamide <=> Indole-3-acetate. (Indol-3-yl)acetamide + H2O <=> Indole-3-acetate + Ammonia (R03096, EC 3.5.1.4). Catalysed by amidase: gatAX.
* L-Formylkynurenine <=> Formylanthranilate. L-Formylkynurenine + H2O <=> Formylanthranilate + L-Alanine (R03936, EC 3.7.1.3). Catalysed by kynureninase: kynU.
* Anthranilate <=> L-Kynurenine. L-Kynurenine + H2O <=> Anthranilate + L-Alanine (R00987, EC 3.7.1.3). Catalysed by kynureninase: kynU.
* Nicotinate D-ribonucleotide <=> Deamino-NAD+. Deamino-NAD+ + H2O <=> AMP + Nicotinate D-ribonucleotide (R03004, EC 3.6.1.22, 3.6.1.9). Catalysed by NAD+ diphosphatase: nudC (LYSHEL_16330); nucleoside triphosphate diphosphatase: mazG.
* Nicotinate D-ribonucleotide <=> Nicotinate D-ribonucleoside. Nicotinate D-ribonucleotide + H2O <=> Nicotinate D-ribonucleoside + Orthophosphate (R03346, EC 3.1.3.5). Catalysed by 5'-nucleotidase: LYSHEL_30170; 5'/3'-nucleotidase: surE.
* NAD+ <=> NADP+. ATP + NAD+ <=> ADP + NADP+ (R00104, EC 2.7.1.23). Catalysed by NAD+ kinase: nadK (LYSHEL_30180).
* NAD+ <=> NADP+. NADPH + NAD+ + H+ <=> NADP+ + NADH + H+ (R13176, EC 7.1.1.1). Catalysed by proton-translocating NAD(P)+ transhydrogenase subunit alpha: LYSHEL_05440, LYSHEL_05490; proton-translocating NAD(P)+ transhydrogenase subunit beta: LYSHEL_05430.
* dGDP <=> dGTP. dGTP + Pyruvate <=> dGDP + Phosphoenolpyruvate (R01858, EC 2.7.1.40). Catalysed by pyruvate kinase: pykA.
* dGDP <=> dGMP. ATP + dGMP <=> ADP + dGDP (R02090, EC 2.7.4.8). Catalysed by guanylate kinase: gmk.
* dCDP <=> dCMP. ATP + dCMP <=> ADP + dCDP (R01665, EC 2.7.4.25). Catalysed by CMP/dCMP kinase: cmk.
* 4-Methyl-2-oxopentanoate <=> L-Leucine. L-Leucine + H2O + NAD+ <=> 4-Methyl-2-oxopentanoate + Ammonia + NADH + H+ (R01088, EC 1.4.1.9). Catalysed by leucine dehydrogenase: leu.
